A KEGG organism pathway
Organism: Flavobacterium psychrophilum 950106-1/1 (Prokaryotes > Bacteria > Bacteroidota > Flavobacterium)
Genes are placed on KEGG's reference pathway by orthology. The organism may not use every step.

Reaction sequence 1:
1. Acetyl-[acyl-carrier protein] + Malonyl-[acyl-carrier protein] => Acetoacetyl-[acp]. Acetyl-[acyl-carrier protein] + Malonyl-[acyl-carrier protein] <=> Acetoacetyl-[acp] + CO2 + Acyl-carrier protein (R04355, EC 2.3.1.179, 2.3.1.41). Catalysed by 3-oxoacyl-[acyl-carrier-protein] synthase I: IB65_11450, IB65_11525; 3-oxoacyl-[acyl-carrier-protein] synthase II: IB65_00905, IB65_11430.
2. Acetoacetyl-[acp] <=> (3R)-3-Hydroxybutanoyl-[acyl-carrier protein]. (3R)-3-Hydroxybutanoyl-[acyl-carrier protein] + NADP+ <=> Acetoacetyl-[acp] + NADPH + H+ (R04533, EC 1.1.1.100). Catalysed by 3-oxoacyl-[acyl-carrier protein] reductase: IB65_04440, IB65_11530.
3. (3R)-3-Hydroxybutanoyl-[acyl-carrier protein] <=> But-2-enoyl-[acyl-carrier protein]. (3R)-3-Hydroxybutanoyl-[acyl-carrier protein] <=> But-2-enoyl-[acyl-carrier protein] + H2O (R04428, EC 4.2.1.59). Catalysed by 3-hydroxyacyl-[acyl-carrier-protein] dehydratase: IB65_11400; UDP-3-O-[3-hydroxymyristoyl] N-acetylglucosamine deacetylase / 3-hydroxyacyl-[acyl-carrier-protein] dehydratase: IB65_04500.
4. But-2-enoyl-[acyl-carrier protein] <=> Butyryl-[acp]. Butyryl-[acp] + NAD+ <=> But-2-enoyl-[acyl-carrier protein] + NADH + H+ (R04429, EC 1.3.1.9). Catalysed by enoyl-[acyl-carrier protein] reductase / trans-2-enoyl-CoA reductase (NAD+): IB65_09200; enoyl-[acyl-carrier protein] reductase II: IB65_08770.
5. Butyryl-[acp] + Malonyl-[acyl-carrier protein] => 3-Oxohexanoyl-[acp]. Butyryl-[acp] + Malonyl-[acyl-carrier protein] <=> 3-Oxohexanoyl-[acp] + CO2 + Acyl-carrier protein (R04952, EC 2.3.1.179, 2.3.1.41). Catalysed by 3-oxoacyl-[acyl-carrier-protein] synthase I: IB65_11450, IB65_11525; 3-oxoacyl-[acyl-carrier-protein] synthase II: IB65_00905, IB65_11430.
6. 3-Oxohexanoyl-[acp] <=> (3R)-3-Hydroxyhexanoyl-[acyl-carrier protein]. (3R)-3-Hydroxyhexanoyl-[acyl-carrier protein] + NADP+ <=> 3-Oxohexanoyl-[acp] + NADPH + H+ (R04953, EC 1.1.1.100). Catalysed by 3-oxoacyl-[acyl-carrier protein] reductase: IB65_04440, IB65_11530.
7. (3R)-3-Hydroxyhexanoyl-[acyl-carrier protein] <=> trans-Hex-2-enoyl-[acp]. (3R)-3-Hydroxyhexanoyl-[acyl-carrier protein] <=> trans-Hex-2-enoyl-[acp] + H2O (R04954, EC 4.2.1.59). Catalysed by 3-hydroxyacyl-[acyl-carrier-protein] dehydratase: IB65_11400; UDP-3-O-[3-hydroxymyristoyl] N-acetylglucosamine deacetylase / 3-hydroxyacyl-[acyl-carrier-protein] dehydratase: IB65_04500.
8. trans-Hex-2-enoyl-[acp] <=> Hexanoyl-[acp]. Hexanoyl-[acp] + NAD+ <=> trans-Hex-2-enoyl-[acp] + NADH + H+ (R04955, EC 1.3.1.9). Catalysed by enoyl-[acyl-carrier protein] reductase / trans-2-enoyl-CoA reductase (NAD+): IB65_09200; enoyl-[acyl-carrier protein] reductase II: IB65_08770.
9. Hexanoyl-[acp] + Malonyl-[acyl-carrier protein] => 3-Oxooctanoyl-[acp]. Hexanoyl-[acp] + Malonyl-[acyl-carrier protein] <=> 3-Oxooctanoyl-[acp] + CO2 + Acyl-carrier protein (R04957, EC 2.3.1.179, 2.3.1.41). Catalysed by 3-oxoacyl-[acyl-carrier-protein] synthase I: IB65_11450, IB65_11525; 3-oxoacyl-[acyl-carrier-protein] synthase II: IB65_00905, IB65_11430.
10. 3-Oxooctanoyl-[acp] <=> (3R)-3-Hydroxyoctanoyl-[acyl-carrier protein]. (3R)-3-Hydroxyoctanoyl-[acyl-carrier protein] + NADP+ <=> 3-Oxooctanoyl-[acp] + NADPH + H+ (R04536, EC 1.1.1.100). Catalysed by 3-oxoacyl-[acyl-carrier protein] reductase: IB65_04440, IB65_11530.
11. (3R)-3-Hydroxyoctanoyl-[acyl-carrier protein] <=> trans-Oct-2-enoyl-[acp]. (3R)-3-Hydroxyoctanoyl-[acyl-carrier protein] <=> trans-Oct-2-enoyl-[acp] + H2O (R04537, EC 4.2.1.59). Catalysed by 3-hydroxyacyl-[acyl-carrier-protein] dehydratase: IB65_11400; UDP-3-O-[3-hydroxymyristoyl] N-acetylglucosamine deacetylase / 3-hydroxyacyl-[acyl-carrier-protein] dehydratase: IB65_04500.
12. trans-Oct-2-enoyl-[acp] <=> Octanoyl-[acp]. Octanoyl-[acp] + NAD+ <=> trans-Oct-2-enoyl-[acp] + NADH + H+ (R04958, EC 1.3.1.9). Catalysed by enoyl-[acyl-carrier protein] reductase / trans-2-enoyl-CoA reductase (NAD+): IB65_09200; enoyl-[acyl-carrier protein] reductase II: IB65_08770.
13. Octanoyl-[acp] + Malonyl-[acyl-carrier protein] => 3-Oxodecanoyl-[acp]. Octanoyl-[acp] + Malonyl-[acyl-carrier protein] <=> 3-Oxodecanoyl-[acp] + CO2 + Acyl-carrier protein (R04960, EC 2.3.1.179, 2.3.1.41). Catalysed by 3-oxoacyl-[acyl-carrier-protein] synthase I: IB65_11450, IB65_11525; 3-oxoacyl-[acyl-carrier-protein] synthase II: IB65_00905, IB65_11430.
14. 3-Oxodecanoyl-[acp] <=> (3R)-3-Hydroxydecanoyl-[acyl-carrier protein]. (3R)-3-Hydroxydecanoyl-[acyl-carrier protein] + NADP+ <=> 3-Oxodecanoyl-[acp] + NADPH (R04534, EC 1.1.1.100). Catalysed by 3-oxoacyl-[acyl-carrier protein] reductase: IB65_04440, IB65_11530.
15. (3R)-3-Hydroxydecanoyl-[acyl-carrier protein] <=> trans-Dec-2-enoyl-[acp]. (3R)-3-Hydroxydecanoyl-[acyl-carrier protein] <=> trans-Dec-2-enoyl-[acp] + H2O (R04535, EC 4.2.1.59). Catalysed by 3-hydroxyacyl-[acyl-carrier-protein] dehydratase: IB65_11400; UDP-3-O-[3-hydroxymyristoyl] N-acetylglucosamine deacetylase / 3-hydroxyacyl-[acyl-carrier-protein] dehydratase: IB65_04500.
16. trans-Dec-2-enoyl-[acp] <=> Decanoyl-[acp]. Decanoyl-[acp] + NAD+ <=> trans-Dec-2-enoyl-[acp] + NADH + H+ (R04961, EC 1.3.1.9). Catalysed by enoyl-[acyl-carrier protein] reductase / trans-2-enoyl-CoA reductase (NAD+): IB65_09200; enoyl-[acyl-carrier protein] reductase II: IB65_08770.
17. Decanoyl-[acp] + Malonyl-[acyl-carrier protein] => 3-Oxododecanoyl-[acp]. Decanoyl-[acp] + Malonyl-[acyl-carrier protein] <=> 3-Oxododecanoyl-[acp] + CO2 + Acyl-carrier protein (R04963, EC 2.3.1.179, 2.3.1.41). Catalysed by 3-oxoacyl-[acyl-carrier-protein] synthase I: IB65_11450, IB65_11525; 3-oxoacyl-[acyl-carrier-protein] synthase II: IB65_00905, IB65_11430.
18. 3-Oxododecanoyl-[acp] <=> (3R)-3-Hydroxydodecanoyl-[acyl-carrier protein]. (3R)-3-Hydroxydodecanoyl-[acyl-carrier protein] + NADP+ <=> 3-Oxododecanoyl-[acp] + NADPH + H+ (R04964, EC 1.1.1.100). Catalysed by 3-oxoacyl-[acyl-carrier protein] reductase: IB65_04440, IB65_11530.
19. (3R)-3-Hydroxydodecanoyl-[acyl-carrier protein] <=> trans-Dodec-2-enoyl-[acp]. (3R)-3-Hydroxydodecanoyl-[acyl-carrier protein] <=> trans-Dodec-2-enoyl-[acp] + H2O (R04965, EC 4.2.1.59). Catalysed by 3-hydroxyacyl-[acyl-carrier-protein] dehydratase: IB65_11400; UDP-3-O-[3-hydroxymyristoyl] N-acetylglucosamine deacetylase / 3-hydroxyacyl-[acyl-carrier-protein] dehydratase: IB65_04500.
20. trans-Dodec-2-enoyl-[acp] <=> Dodecanoyl-[acyl-carrier protein]. Dodecanoyl-[acyl-carrier protein] + NAD+ <=> trans-Dodec-2-enoyl-[acp] + NADH + H+ (R04724, EC 1.3.1.9). Catalysed by enoyl-[acyl-carrier protein] reductase / trans-2-enoyl-CoA reductase (NAD+): IB65_09200; enoyl-[acyl-carrier protein] reductase II: IB65_08770.
21. Dodecanoyl-[acyl-carrier protein] + Malonyl-[acyl-carrier protein] => 3-Oxotetradecanoyl-[acp]. Dodecanoyl-[acyl-carrier protein] + Malonyl-[acyl-carrier protein] <=> 3-Oxotetradecanoyl-[acp] + CO2 + Acyl-carrier protein (R04726, EC 2.3.1.179, 2.3.1.41). Catalysed by 3-oxoacyl-[acyl-carrier-protein] synthase I: IB65_11450, IB65_11525; 3-oxoacyl-[acyl-carrier-protein] synthase II: IB65_00905, IB65_11430.
22. 3-Oxotetradecanoyl-[acp] <=> (3R)-3-Hydroxytetradecanoyl-[acyl-carrier protein]. (3R)-3-Hydroxytetradecanoyl-[acyl-carrier protein] + NADP+ <=> 3-Oxotetradecanoyl-[acp] + NADPH + H+ (R04566, EC 1.1.1.100). Catalysed by 3-oxoacyl-[acyl-carrier protein] reductase: IB65_04440, IB65_11530.
23. (3R)-3-Hydroxytetradecanoyl-[acyl-carrier protein] <=> trans-Tetradec-2-enoyl-[acp]. (3R)-3-Hydroxytetradecanoyl-[acyl-carrier protein] <=> trans-Tetradec-2-enoyl-[acp] + H2O (R04568, EC 4.2.1.59). Catalysed by 3-hydroxyacyl-[acyl-carrier-protein] dehydratase: IB65_11400; UDP-3-O-[3-hydroxymyristoyl] N-acetylglucosamine deacetylase / 3-hydroxyacyl-[acyl-carrier-protein] dehydratase: IB65_04500.
24. trans-Tetradec-2-enoyl-[acp] <=> Tetradecanoyl-[acp]. Tetradecanoyl-[acp] + NAD+ <=> trans-Tetradec-2-enoyl-[acp] + NADH + H+ (R04966, EC 1.3.1.9). Catalysed by enoyl-[acyl-carrier protein] reductase / trans-2-enoyl-CoA reductase (NAD+): IB65_09200; enoyl-[acyl-carrier protein] reductase II: IB65_08770.
25. Tetradecanoyl-[acp] + Malonyl-[acyl-carrier protein] => 3-Oxohexadecanoyl-[acp]. Tetradecanoyl-[acp] + Malonyl-[acyl-carrier protein] <=> 3-Oxohexadecanoyl-[acp] + CO2 + Acyl-carrier protein (R04968, EC 2.3.1.179, 2.3.1.41). Catalysed by 3-oxoacyl-[acyl-carrier-protein] synthase I: IB65_11450, IB65_11525; 3-oxoacyl-[acyl-carrier-protein] synthase II: IB65_00905, IB65_11430.
26. 3-Oxohexadecanoyl-[acp] <=> (3R)-3-Hydroxypalmitoyl-[acyl-carrier protein]. (3R)-3-Hydroxypalmitoyl-[acyl-carrier protein] + NADP+ <=> 3-Oxohexadecanoyl-[acp] + NADPH + H+ (R04543, EC 1.1.1.100). Catalysed by 3-oxoacyl-[acyl-carrier protein] reductase: IB65_04440, IB65_11530.
27. (3R)-3-Hydroxypalmitoyl-[acyl-carrier protein] <=> trans-Hexadec-2-enoyl-[acp]. (3R)-3-Hydroxypalmitoyl-[acyl-carrier protein] <=> trans-Hexadec-2-enoyl-[acp] + H2O (R04544, EC 4.2.1.59). Catalysed by 3-hydroxyacyl-[acyl-carrier-protein] dehydratase: IB65_11400; UDP-3-O-[3-hydroxymyristoyl] N-acetylglucosamine deacetylase / 3-hydroxyacyl-[acyl-carrier-protein] dehydratase: IB65_04500.
28. trans-Hexadec-2-enoyl-[acp] <=> Hexadecanoyl-[acp]. Hexadecanoyl-[acp] + NAD+ <=> trans-Hexadec-2-enoyl-[acp] + NADH + H+ (R04969, EC 1.3.1.9). Catalysed by enoyl-[acyl-carrier protein] reductase / trans-2-enoyl-CoA reductase (NAD+): IB65_09200; enoyl-[acyl-carrier protein] reductase II: IB65_08770.

Reaction sequence 2 (genes listed for only part of it):
1. Acetyl-CoA <=> Malonyl-CoA. ATP + Acetyl-CoA + HCO3- <=> ADP + Orthophosphate + Malonyl-CoA (R00742, EC 6.4.1.2). Catalysed by acetyl-CoA carboxylase, biotin carboxylase subunit: IB65_12015; acetyl-CoA carboxylase carboxyl transferase subunit alpha: IB65_03000; acetyl-CoA carboxylase carboxyl transferase subunit beta: IB65_01480; acetyl-CoA carboxylase biotin carboxyl carrier protein: IB65_12020.
2. Malonyl-CoA => Malonyl-[acyl-carrier protein]. Malonyl-CoA + Acyl-carrier protein <=> CoA + Malonyl-[acyl-carrier protein] (R01626, EC 2.3.1.39). Catalysed by [acyl-carrier-protein] S-malonyltransferase: IB65_01915.
3. From the substrate of step 1: Acetyl-CoA => Acetyl-[acyl-carrier protein]. Reaction R01624. No gene is listed for this step.
4. Acetyl-[acyl-carrier protein] + Malonyl-[acyl-carrier protein] => Acetoacetyl-[acp]. Reaction R04355 (IB65_11450, IB65_11525, IB65_00905, IB65_11430), as in step 1 of reaction sequence 1.
- Alternative to steps 3-4: Acetyl-CoA + Malonyl-[acyl-carrier protein] => Acetoacetyl-[acp]. Acetyl-CoA + Malonyl-[acyl-carrier protein] <=> Acetoacetyl-[acp] + CoA + CO2 (R10707, EC 2.3.1.180). Catalysed by 3-oxoacyl-[acyl-carrier-protein] synthase III: IB65_06035, IB65_06045, IB65_06500, IB65_07130, IB65_12025, IB65_11500.

Further reactions:
- Hexadecanoic acid => Palmitoyl-CoA. ATP + Hexadecanoic acid + CoA <=> AMP + Palmitoyl-CoA + Diphosphate (R01280, EC 6.2.1.3). Catalysed by long-chain-fatty-acid---CoA ligase: IB65_08560.
- Acyl-[acyl-carrier protein] + Malonyl-[acyl-carrier protein] => 3-Oxoacyl-[acyl-carrier protein]. Acyl-[acyl-carrier protein] + Malonyl-[acyl-carrier protein] <=> 3-Oxoacyl-[acyl-carrier protein] + CO2 + Acyl-carrier protein (R02768, EC 2.3.1.179, 2.3.1.41). Catalysed by 3-oxoacyl-[acyl-carrier-protein] synthase I: IB65_11450, IB65_11525; 3-oxoacyl-[acyl-carrier-protein] synthase II: IB65_00905, IB65_11430.
- 3-Oxoacyl-[acyl-carrier protein] <=> (3R)-3-Hydroxyacyl-[acyl-carrier protein]. (3R)-3-Hydroxyacyl-[acyl-carrier protein] + NADP+ <=> 3-Oxoacyl-[acyl-carrier protein] + NADPH + H+ (R02767, EC 1.1.1.100). Catalysed by 3-oxoacyl-[acyl-carrier protein] reductase: IB65_04440, IB65_11530.
- (3R)-3-Hydroxyacyl-[acyl-carrier protein] <=> trans-2,3-Dehydroacyl-[acyl-carrier protein]. (3R)-3-Hydroxyacyl-[acyl-carrier protein] <=> trans-2,3-Dehydroacyl-[acyl-carrier protein] + H2O (R10208, EC 4.2.1.59). Catalysed by 3-hydroxyacyl-[acyl-carrier-protein] dehydratase: IB65_11400; UDP-3-O-[3-hydroxymyristoyl] N-acetylglucosamine deacetylase / 3-hydroxyacyl-[acyl-carrier-protein] dehydratase: IB65_04500.
- trans-2,3-Dehydroacyl-[acyl-carrier protein] <=> Acyl-[acyl-carrier protein]. Acyl-[acyl-carrier protein] + NAD+ <=> trans-2,3-Dehydroacyl-[acyl-carrier protein] + NADH + H+ (R01403, EC 1.3.1.9). Catalysed by enoyl-[acyl-carrier protein] reductase / trans-2-enoyl-CoA reductase (NAD+): IB65_09200; enoyl-[acyl-carrier protein] reductase II: IB65_08770.
- Hexadecanoyl-[acp] + Malonyl-[acyl-carrier protein] => 3-Oxostearoyl-[acp]. Hexadecanoyl-[acp] + Malonyl-[acyl-carrier protein] <=> 3-Oxostearoyl-[acp] + Acyl-carrier protein + CO2 (R07762, EC 2.3.1.179, 2.3.1.41). Catalysed by 3-oxoacyl-[acyl-carrier-protein] synthase I: IB65_11450, IB65_11525; 3-oxoacyl-[acyl-carrier-protein] synthase II: IB65_00905, IB65_11430.
- 3-Oxostearoyl-[acp] <=> (3R)-3-Hydroxyoctadecanoyl-[acyl-carrier protein]. 3-Oxostearoyl-[acp] + NADPH + H+ <=> (3R)-3-Hydroxyoctadecanoyl-[acyl-carrier protein] + NADP+ (R07763, EC 1.1.1.100). Catalysed by 3-oxoacyl-[acyl-carrier protein] reductase: IB65_04440, IB65_11530.
- (3R)-3-Hydroxyoctadecanoyl-[acyl-carrier protein] <=> (2E)-Octadecenoyl-[acp]. (3R)-3-Hydroxyoctadecanoyl-[acyl-carrier protein] <=> (2E)-Octadecenoyl-[acp] + H2O (R07764, EC 2.3.1.-, 4.2.1.-). Catalysed by 3-hydroxyacyl-[acyl-carrier-protein] dehydratase: IB65_11400.
- (2E)-Octadecenoyl-[acp] <=> Octadecanoyl-[acyl-carrier protein]. (2E)-Octadecenoyl-[acp] + NADH + H+ <=> Octadecanoyl-[acyl-carrier protein] + NAD+ (R07765, EC 1.3.1.9). Catalysed by enoyl-[acyl-carrier protein] reductase II: IB65_08770.
- Octadecanoyl-[acyl-carrier protein] => Oleoyl-[acyl-carrier protein]. Octadecanoyl-[acyl-carrier protein] + 2 Reduced ferredoxin + Oxygen + 2 H+ <=> Oleoyl-[acyl-carrier protein] + 2 Oxidized ferredoxin + 2 H2O (R03370, EC 1.14.19.2). Catalysed by acyl-[acyl-carrier protein] desaturase: IB65_00185, IB65_05390.
- Hexadecanoyl-[acp] => Hexadecenoyl-[acyl-carrier protein]. Hexadecanoyl-[acp] + 2 Reduced ferredoxin + Oxygen + 2 H+ <=> Hexadecenoyl-[acyl-carrier protein] + 2 Oxidized ferredoxin + 2 H2O (R08161, EC 1.14.19.2). Catalysed by acyl-[acyl-carrier protein] desaturase: IB65_00185, IB65_05390.
- Long-chain fatty acid => Long-chain acyl-CoA. ATP + Long-chain fatty acid + CoA <=> AMP + Diphosphate + Long-chain acyl-CoA (R00390, EC 6.2.1.3). Catalysed by long-chain-fatty-acid---CoA ligase: IB65_08560.

Other genes on the map:
- IB65_00895: acyl carrier protein [K02078]
- IB65_11440: acyl carrier protein [K02078]
- IB65_11520: acyl carrier protein [K02078]

The pathway described above: Fatty acid biosynthesis - Flavobacterium psychrophilum 950106-1/1
KEGG pathway fpq00061
Class: Metabolism > Lipid metabolism

Modules complete in this genome:
- beta-Oxidation, acyl-CoA synthesis (M00086)
- Fatty acid biosynthesis, initiation (M00082)
- Fatty acid biosynthesis, elongation (M00083)
